One subsystem of Model Exported from COBRA Toolbox (ashi198/GSMM_internship), a genome-scale metabolic model of an organism or community that the file does not name: 30 reactions and 41 genes.

1. (2S,3R)-3-hydroxybutane-1,2,3-tricarboxylate pyruvate-lyase (succinate-forming)
   (2S,3R)-3-Hydroxybutane-1,2,3-tricarboxylate <-> Pyruvate + Succinate  (unknownCompartment1)
   Genes: WP_102296073.1
   Note: Included by getKEGGModelForOrganism (using HMMs)

2. malonyl-CoA:pyruvate carboxytransferase
   Pyruvate + Malonyl-CoA <-> Acetyl-CoA + Oxaloacetate  (unknownCompartment1)
   Genes: WP_102296172.1
   Note: Included by getKEGGModelForOrganism (using HMMs)

3. 3-Oxopropanoate:NAD+ oxidoreductase (decarboxylating, CoA-acetylating)
   NAD+ + CoA + 3-Oxopropanoate <-> NADH + CO2 + Acetyl-CoA + H+  (unknownCompartment1)
   Genes: WP_102296976.1 or WP_102300153.1 or WP_004730413.1
   Note: Included by getKEGGModelForOrganism (using HMMs)

4. 3-Oxopropanoate:NADP+ oxidoreductase (decarboxylating, CoA-acetylating)
   NADP+ + CoA + 3-Oxopropanoate <-> NADPH + CO2 + Acetyl-CoA + H+  (unknownCompartment1)
   Genes: WP_102296976.1 or WP_102300153.1 or WP_004730413.1
   Note: Included by getKEGGModelForOrganism (using HMMs)

5. acetyl-CoA:carbon-dioxide ligase (ADP-forming)
   ATP + Acetyl-CoA + HCO3- <-> ADP + Orthophosphate + Malonyl-CoA  (unknownCompartment1)
   Genes: WP_017104594.1 or WP_017107195.1 or WP_017106162.1 or WP_102299284.1
   Note: Included by getKEGGModelForOrganism (using HMMs)

6. (S)-2-Methyl-3-oxopropanoyl-CoA:pyruvate carboxyltransferase
   Pyruvate + (S)-Methylmalonyl-CoA <-> Oxaloacetate + Propanoyl-CoA  (unknownCompartment1)
   Genes: WP_102296172.1
   Note: Included by getKEGGModelForOrganism (using HMMs)

7. propanoyl-CoA:oxaloacetate C-propanoyltransferase (thioester-hydrolysing, 1-carboxyethyl-forming);
   CoA + 2-Methylcitrate <-> H2O + Oxaloacetate + Propanoyl-CoA  (unknownCompartment1)
   Genes: WP_102296071.1
   Note: Included by getKEGGModelForOrganism (using HMMs)

8. propanoyl-CoA:NADP+ 2-oxidoreductase;
   NADP+ + Propanoyl-CoA <-> NADPH + H+ + Propenoyl-CoA  (unknownCompartment1)
   Genes: WP_102300112.1 or WP_102300070.1 or WP_017103120.1 or WP_102299279.1
   Note: Included by getKEGGModelForOrganism (using HMMs)

9. 3-Hydroxypropionyl-CoA hydro-lyase
   3-Hydroxypropionyl-CoA <-> H2O + Propenoyl-CoA  (unknownCompartment1)
   Genes: WP_009848167.1 or WP_198592813.1 or WP_010439547.1 or WP_102297522.1 or WP_102299279.1
   Note: Included by getKEGGModelForOrganism (using HMMs)

10. propanoate:CoA ligase (ADP-forming)
   ATP + CoA + Propanoate <-> ADP + Orthophosphate + Propanoyl-CoA  (unknownCompartment1)
   Genes: WP_102298689.1
   Note: Included by getKEGGModelForOrganism (using HMMs)

11. propanoyl-CoA:phosphate propanoyltransferase
   Orthophosphate + Propanoyl-CoA <-> CoA + Propanoyl phosphate  (unknownCompartment1)
   Genes: WP_102336583.1 or WP_017088569.1
   Note: Included by getKEGGModelForOrganism (using HMMs)

12. ATP:propanoate phosphotransferase
   ATP + Propanoate <-> ADP + Propanoyl phosphate  (unknownCompartment1)
   Genes: WP_017107306.1 or WP_102298611.1
   Note: Included by getKEGGModelForOrganism (using HMMs)

13. Propionyladenylate:CoA propionyltransferase
   CoA + Propionyladenylate <-> AMP + Propanoyl-CoA  (unknownCompartment1)
   Genes: WP_102299279.1 or WP_102296063.1
   Note: Included by getKEGGModelForOrganism (using HMMs)

14. (S)-Methylmalonate semialdehyde:NAD+ oxidoreductase (CoA-propanoylating)
   NAD+ + CoA + (S)-Methylmalonate semialdehyde <-> NADH + CO2 + H+ + Propanoyl-CoA  (unknownCompartment1)
   Genes: WP_102296976.1 or WP_102300153.1 or WP_004730413.1
   Note: Included by getKEGGModelForOrganism (using HMMs)

15. propanoyl-CoA:carbon-dioxide ligase (ADP-forming)
   ATP + Propanoyl-CoA + HCO3- <-> ADP + Orthophosphate + (S)-Methylmalonyl-CoA  (unknownCompartment1)
   Genes: WP_017104594.1
   Note: Included by getKEGGModelForOrganism (using HMMs)

16. propanoyl-CoA:formate C-propanoyltransferase
   CoA + 2-Oxobutanoate <-> Formate + Propanoyl-CoA  (unknownCompartment1)
   Genes: WP_017107258.1
   Note: Included by getKEGGModelForOrganism (using HMMs)

17. propanal:NAD+ oxidoreductase (CoA-propanoylating)
   NAD+ + CoA + Propanal <-> NADH + H+ + Propanoyl-CoA  (unknownCompartment1)
   Genes: WP_017105552.1
   Note: Included by getKEGGModelForOrganism (using HMMs)

18. propanoyl-CoA:enzyme N6-(dihydrolipoyl)lysine S-propanoyltransferase
   Propanoyl-CoA + Enzyme N6-(dihydrolipoyl)lysine <-> CoA + Enzyme N6-(S-propyldihydrolipoyl)lysine  (unknownCompartment1)
   Genes: WP_102296155.1
   Note: Included by getKEGGModelForOrganism (using HMMs)

19. L-Alanine:3-oxopropanoate aminotransferase
   L-Alanine + 3-Oxopropanoate <-> Pyruvate + beta-Alanine  (unknownCompartment1)
   Genes: WP_012604934.1 or WP_102300253.1
   Note: Included by getKEGGModelForOrganism (using HMMs)

20. beta-alanine:2-oxoglutarate aminotransferase
   2-Oxoglutarate + beta-Alanine <-> L-Glutamate + 3-Oxopropanoate  (unknownCompartment1)
   Genes: WP_012604934.1 or WP_198592804.1 or WP_102300253.1 or WP_102298962.1
   Note: Included by getKEGGModelForOrganism (using HMMs)

21. Succinate:CoA ligase (ADP-forming)
   ATP + CoA + Succinate <-> ADP + Orthophosphate + Succinyl-CoA  (unknownCompartment1)
   Genes: WP_004734209.1 or WP_004734210.1
   Note: Included by getKEGGModelForOrganism (using HMMs)

22. glycerone-phosphate phosphate-lyase (methylglyoxal-forming)
   Glycerone phosphate <-> Orthophosphate + Methylglyoxal  (unknownCompartment1)
   Genes: WP_017105060.1
   Note: Included by getKEGGModelForOrganism (using HMMs)

23. aldose reductase (methylglyoxal)
   NADPH + H+ + Methylglyoxal <-> NADP+ + Hydroxyacetone  (unknownCompartment1)
   Genes: WP_102299989.1
   Note: Included by getKEGGModelForOrganism (using HMMs)

24. hydroxyacetone:NAD+ 1-oxidoreductase
   NADH + H+ + Methylglyoxal <-> NAD+ + Hydroxyacetone  (unknownCompartment1)
   Genes: WP_102300058.1 or WP_102299911.1
   Note: Included by getKEGGModelForOrganism (using HMMs)

25. ATP:propanoate adenylyltransferase
   ATP + Propanoate <-> Diphosphate + Propionyladenylate  (unknownCompartment1)
   Genes: WP_102299279.1 or WP_102296063.1
   Note: Included by getKEGGModelForOrganism (using HMMs)

26. Propane-1,2-diol:NAD+ oxidoreductase
   NAD+ + Propane-1,2-diol <-> NADH + H+ + (S)-Lactaldehyde  (unknownCompartment1)
   Genes: WP_009845589.1
   Note: Included by getKEGGModelForOrganism (using HMMs)

27. Propane-1,3-diol:NAD+ 1-oxidoreductase
   NAD+ + Propane-1-ol <-> NADH + H+ + Propanal  (unknownCompartment1)
   Genes: WP_009845589.1 or WP_017105552.1
   Note: Included by getKEGGModelForOrganism (using HMMs)

28. enzyme N6-(dihydrolipoyl)lysine:NAD+ oxidoreductase
   NAD+ + Enzyme N6-(dihydrolipoyl)lysine <-> NADH + H+ + Enzyme N6-(lipoyl)lysine  (unknownCompartment1)
   Genes: WP_017106891.1
   Note: Included by getKEGGModelForOrganism (using HMMs)

29. (2S,3S)-2-hydroxybutane-1,2,3-tricarboxylate hydro-lyase (2-methyl-trans-aconitate forming)
   2-Methylcitrate <-> H2O + 2-Methyl-trans-aconitate  (unknownCompartment1)
   Genes: WP_102296069.1
   Note: Included by getKEGGModelForOrganism (using HMMs)

30. R11264
   2-Methyl-trans-aconitate <-> (Z)-But-2-ene-1,2,3-tricarboxylate  (unknownCompartment1)
   Genes: WP_102364545.1
   Note: Included by getKEGGModelForOrganism (using HMMs)

Genes: WP_102296172.1, WP_004734209.1, WP_004734210.1, WP_102296073.1, WP_102296976.1, WP_102300153.1, WP_004730413.1, WP_017104594.1, WP_017107195.1, WP_017106162.1, WP_102299284.1, WP_012604934.1, WP_102300253.1, WP_198592804.1, WP_102298962.1, WP_102300112.1, WP_102300070.1, WP_017103120.1, WP_102299279.1, WP_102298689.1, WP_102336583.1, WP_017088569.1, WP_102296063.1, WP_102296071.1, WP_017105060.1, WP_017107306.1, WP_102298611.1, WP_009845589.1, WP_017105552.1, WP_102299989.1, WP_009848167.1, WP_198592813.1, WP_010439547.1, WP_102297522.1, WP_017107258.1, WP_017106891.1, WP_102300058.1, WP_102299911.1, WP_102296155.1, WP_102296069.1, WP_102364545.1

Subsystem: Propanoate metabolism